Metabolic pathways - Bos mutus (wild yak) (part 3 of 15)
KEGG pathway bom01100
Organism: Bos mutus (wild yak) (Eukaryotes > Animals > Mammals > Artiodactyla)
Projected from a reference pathway through KEGG orthologs, so not all of it need apply to this organism.

Leucine degradation, leucine => acetoacetate + acetyl-CoA (module M00036, complete in this genome):
(8) (S)-3-Hydroxy-3-methylglutaryl-CoA <=> Acetoacetate. (S)-3-Hydroxy-3-methylglutaryl-CoA <=> Acetyl-CoA + Acetoacetate (R01360, EC 4.1.3.4). Catalysed by hydroxymethylglutaryl-CoA lyase: HMGCLL1 (102271276), HMGCL (102283232).

GPI-anchor biosynthesis, core oligosaccharide (module M00065, complete in this genome):
(1) 1-Phosphatidyl-D-myo-inositol <=> (GlcNAc)1 (Ino-P)1. UDP-N-acetyl-D-glucosamine + 1-Phosphatidyl-D-myo-inositol <=> UDP + G00143 (R05916, EC 2.4.1.198). Catalysed by phosphatidylinositol N-acetylglucosaminyltransferase subunit A: PIGA (102276296); phosphatidylinositol N-acetylglucosaminyltransferase subunit H: PIGH (102285286); phosphatidylinositol N-acetylglucosaminyltransferase subunit C: PIGC (102280146); phosphatidylinositol N-acetylglucosaminyltransferase subunit Q: PIGQ (102266793); phosphatidylinositol N-acetylglucosaminyltransferase subunit P: PIGP (102275107), 102277307; dolichol phosphate-mannose biosynthesis regulatory protein: DPM2 (102264535); phosphatidylinositol N-acetylglucosaminyltransferase subunit Y: PIGY (102272292).
(2) (GlcNAc)1 (Ino-P)1 <=> (GlcN)1 (Ino-P)1. G00143 + H2O <=> G00144 + Acetate (R05917, EC 3.5.1.89). Catalysed by N-acetylglucosaminylphosphatidylinositol deacetylase: PIGL (102267257).
(3) (GlcN)1 (Ino-P)1 <=> (GlcN)1 (Ino(acyl)-P)1. G00144 + Palmitoyl-CoA <=> G00145 + CoA (R05918, EC 2.3.-.-). Catalysed by glucosaminylphosphatidylinositol acyltransferase: PIGW (102266929).
(4) (GlcN)1 (Ino(acyl)-P)1 <=> (GlcN)1 (Ino(acyl)-P)1 (Man)1. Dolichyl phosphate D-mannose + G00145 <=> Dolichyl phosphate + G00146 (R05919, EC 2.4.1.-). Catalysed by GPI mannosyltransferase 1 subunit M: PIGM (102270715); GPI mannosyltransferase 1 subunit X: PIGX (102265146).
(5) (GlcN)1 (Ino(acyl)-P)1 (Man)1 <=> (GlcN)1 (Ino(acyl)-P)1 (Man)2. G00146 + Dolichyl phosphate D-mannose <=> G13128 + Dolichyl phosphate (R12350, EC 2.4.1.-). Catalysed by GPI mannosyltransferase 2: PIGV (102272661).
(6) (GlcN)1 (Ino(acyl)-P)1 (Man)2 <=> (GlcN)1 (Ino(acyl)-P)1 (Man)2 (EtN)1 (P)1. G13128 + Phosphatidylethanolamine <=> G00148 + 1,2-Diacyl-sn-glycerol (R12351, EC 2.7.-.-). Catalysed by GPI ethanolamine phosphate transferase 1: PIGN (102286262).
(7) (GlcN)1 (Ino(acyl)-P)1 (Man)2 (EtN)1 (P)1 <=> (GlcN)1 (Ino(acyl)-P)1 (Man)3 (EtN)1 (P)1. Dolichyl phosphate D-mannose + G00148 <=> Dolichyl phosphate + G00149 (R05922, EC 2.4.1.-). Catalysed by GPI mannosyltransferase 3: PIGB (102276022).
(8) (GlcN)1 (Ino(acyl)-P)1 (Man)3 (EtN)1 (P)1 <=> (GlcN)1 (Ino(acyl)-P)1 (Man)3 (EtN)2 (P)2. Phosphatidylethanolamine + G00149 <=> 1,2-Diacyl-sn-glycerol + G13044 (R08107, EC 2.7.-.-). Catalysed by GPI ethanolamine phosphate transferase 2/3 subunit F: PIGF (102265042); GPI ethanolamine phosphate transferase 3 subunit O: PIGO (102279469).
(9) (GlcN)1 (Ino(acyl)-P)1 (Man)3 (EtN)2 (P)2 <=> (GlcN)1 (Ino(acyl)-P)1 (Man)3 (EtN)3 (P)3. Phosphatidylethanolamine + G13044 <=> 1,2-Diacyl-sn-glycerol + G13152 (R12702, EC 2.7.-.-). Catalysed by GPI ethanolamine phosphate transferase 2/3 subunit F: PIGF; ethanolamine phosphate transferase 2 subunit G: PIGG (102282329).

Gluconeogenesis, oxaloacetate => fructose-6P (module M00003, complete in this genome):
(1) Oxaloacetate <=> Phosphoenolpyruvate. GTP + Oxaloacetate <=> GDP + Phosphoenolpyruvate + CO2 (R00431, EC 4.1.1.32). Catalysed by phosphoenolpyruvate carboxykinase (GTP): PCK2 (102265930), PCK1 (102271756). Alternatively: ITP + Oxaloacetate <=> IDP + Phosphoenolpyruvate + CO2 (R00726, EC 4.1.1.32). Catalysed by phosphoenolpyruvate carboxykinase (GTP): PCK2, PCK1.
(2) Phosphoenolpyruvate <=> 2-Phospho-D-glycerate. Reaction R00658 (ENO1, ENO3, ENO2, ENO4), as in step 9 of module M00001.
(3) 2-Phospho-D-glycerate <=> 3-Phospho-D-glycerate. Reaction R01518 (PGAM2, PGAM4, PGAM1, 102270409, 102275256, BPGM, 102285424), as in step 8 of module M00001.
(4) 3-Phospho-D-glycerate <=> 3-Phospho-D-glyceroyl phosphate. Reaction R01512 (PGK2, PGK1), as in step 7 of module M00001.
(5) 3-Phospho-D-glyceroyl phosphate <=> D-Glyceraldehyde 3-phosphate. Reaction R01061 (GAPDH, GAPDHS), as in step 6 of module M00001.
(6) D-Glyceraldehyde 3-phosphate <=> Glycerone phosphate. Reaction R01015 (TPI1), as in step 5 of module M00001.
(7) Glycerone phosphate + D-Glyceraldehyde 3-phosphate <=> D-Fructose 1,6-bisphosphate. Reaction R01068 (ALDOC, ALDOA, ALDOB), as in step 4 of module M00001.
(8) D-Fructose 1,6-bisphosphate <=> D-Fructose 6-phosphate. D-Fructose 1,6-bisphosphate + H2O <=> D-Fructose 6-phosphate + Orthophosphate (R00762, EC 3.1.3.11). Catalysed by fructose-1,6-bisphosphatase I: FBP2 (102270280), FBP1 (102285847).

N-glycan biosynthesis, complex type (module M00075, complete in this genome):
(1) (GlcNAc)3 (Man)5 (Asn)1 <=> (GlcNAc)3 (Man)3 (Asn)1. G00013 + 2 H2O <=> G00014 + 2 alpha-D-Mannose (R05984, EC 3.2.1.114). Catalysed by alpha-mannosidase II: MAN2A2 (102269911), MAN2A1 (102286530).
(2) (GlcNAc)3 (Man)3 (Asn)1 <=> (GlcNAc)4 (Man)3 (Asn)1. UDP-N-acetyl-D-glucosamine + G00014 <=> UDP + G00015 (R05985, EC 2.4.1.143). Catalysed by alpha-1,6-mannosyl-glycoprotein beta-1,2-N-acetylglucosaminyltransferase: MGAT2 (102282541).
(3) (GlcNAc)4 (Man)3 (Asn)1 <=> (GlcNAc)5 (Man)3 (Asn)1. UDP-N-acetyl-D-glucosamine + G00015 <=> UDP + G00019 (R05986, EC 2.4.1.144). Catalysed by beta-1,4-mannosyl-glycoprotein beta-1,4-N-acetylglucosaminyltransferase: MGAT3 (102272014).
(4) From the product of step 2: (GlcNAc)4 (Man)3 (Asn)1 <=> (GlcNAc)5 (Man)3 (Asn)1. UDP-N-acetyl-D-glucosamine + G00015 <=> UDP + G00020 (R05987, EC 2.4.1.145). Catalysed by alpha-1,3-mannosylglycoprotein beta-1,4-N-acetylglucosaminyltransferase A/B: MGAT4B (102281135), MGAT4D (102281255), MGAT4A (102286450).
(5) (GlcNAc)5 (Man)3 (Asn)1 <=> (GlcNAc)6 (Man)3 (Asn)1. UDP-N-acetyl-D-glucosamine + G00020 <=> UDP + G00021 (R05991, EC 2.4.1.155). Catalysed by alpha-1,3(6)-mannosylglycoprotein beta-1,6-N-acetyl-glucosaminyltransferase: MGAT5 (102275628); mannosyl alpha-1,6-glycoprotein beta-1,6-N-acetyl-glucosaminyltransferase, isozyme B: MGAT5B (102283069).
(6) (GlcNAc)6 (Man)3 (Asn)1 <=> (GlcNAc)7 (Man)3 (Asn)1. UDP-N-acetyl-D-glucosamine + G00021 <=> UDP + G00022 (R05992, EC 2.4.1.201). Catalysed by alpha-1,3-mannosylglycoprotein beta-1,4-N-acetylglucosaminyltransferase C: MGAT4C (102269061).
(7) From the product of step 2: (GlcNAc)4 (Man)3 (Asn)1 <=> Core fucose. GDP-L-fucose + G00015 <=> GDP + Core fucose (R05988, EC 2.4.1.68). Catalysed by glycoprotein 6-alpha-L-fucosyltransferase: FUT8 (102272152).
(8) Core fucose <=> (Gal)2 (GlcNAc)4 (LFuc)1 (Man)3 (Asn)1. 2 UDP-D-galactose + Core fucose <=> 2 UDP + G00017 (R05989, EC 2.4.1.38). Catalysed by beta-1,4-galactosyltransferase 1: B4GALT1 (102269762); beta-1,4-galactosyltransferase 2: B4GALT2 (102283249); beta-1,4-galactosyltransferase 3: B4GALT3 (102273575).
(9) (Gal)2 (GlcNAc)4 (LFuc)1 (Man)3 (Asn)1 <=> DS 3. 2 CMP-N-acetylneuraminate + G00017 <=> 2 CMP + DS 3 (R05990, EC 2.4.3.1). Catalysed by beta-galactoside alpha-2,6-sialyltransferase (sialyltransferase 1): ST6GAL1 (102273022).

Adenine ribonucleotide degradation, AMP => Urate (module M00958, complete in this genome):
(1) AMP <=> IMP. AMP + H2O <=> IMP + Ammonia (R00181, EC 3.5.4.6). Catalysed by AMP deaminase: AMPD1 (102268750), AMPD3 (102277495), AMPD2 (102284116).
(2) IMP <=> Inosine. IMP + H2O <=> Inosine + Orthophosphate (R01126, EC 3.1.3.5). Catalysed by 5'-nucleotidase: NT5C2 (102269212), NT5C1B (102273896), NT5C (102274425), NT5C1A (102283428), NT5DC4 (102287390), NT5M (138992101); 5'-nucleotidase: NT5E (102273429).
(3) From the substrate of step 1: AMP <=> Adenosine. AMP + H2O <=> Adenosine + Orthophosphate (R00183, EC 3.1.3.5). Catalysed by 5'-nucleotidase: NT5C2, NT5C1B, NT5C, NT5C1A, NT5DC4, NT5M; 5'-nucleotidase: NT5E.
(4) Adenosine <=> Inosine. Adenosine + H2O <=> Inosine + Ammonia (R01560, EC 3.5.4.4). Catalysed by adenosine deaminase: ADA (102272399); purine-nucleoside/S-methyl-5'-thioadenosine phosphorylase / adenosine deaminase: LACC1; adenosine deaminase CECR1: ADA2 (102278611).
(5) Inosine <=> Hypoxanthine. Inosine + Orthophosphate <=> Hypoxanthine + alpha-D-Ribose 1-phosphate (R01863, EC 2.4.2.1). Catalysed by purine-nucleoside phosphorylase: PNP (102267804), 102270686; purine-nucleoside/S-methyl-5'-thioadenosine phosphorylase / adenosine deaminase: LACC1.
(6) Hypoxanthine <=> Xanthine. Hypoxanthine + NAD+ + H2O <=> Xanthine + NADH + H+ (R01768, EC 1.17.1.4). Catalysed by xanthine dehydrogenase/oxidase: XDH (102264420). Alternatively: Hypoxanthine + Oxygen + H2O <=> Xanthine + Hydrogen peroxide (R01769, EC 1.17.3.2). Catalysed by xanthine dehydrogenase/oxidase: XDH.
(7) Xanthine <=> Urate. Xanthine + NAD+ + H2O <=> Urate + NADH + H+ (R02103, EC 1.17.1.4). Catalysed by xanthine dehydrogenase/oxidase: XDH. Alternatively: Xanthine + H2O + Oxygen <=> Urate + Hydrogen peroxide (R02107, EC 1.17.3.2). Catalysed by xanthine dehydrogenase/oxidase: XDH.

Deoxyribonucleotide biosynthesis, ADP/GDP/CDP/UDP => dATP/dGTP/dCTP/dUTP (module M00053, complete in this genome):
(1) ADP <=> dADP. dADP + Thioredoxin disulfide + H2O <=> Thioredoxin + ADP (R02017, EC 1.17.4.1). Catalysed by ribonucleoside-diphosphate reductase subunit M1: RRM1 (102272609); ribonucleoside-diphosphate reductase subunit M2: RRM2B (102267033), RRM2 (102280923).
(2) dADP <=> dATP. ATP + dADP <=> ADP + dATP (R01137, EC 2.7.4.6). Catalysed by nucleoside-diphosphate kinase: NME6 (102270075), NME7 (102270209), NME2 (102274826), NME1 (102275491), NME4 (102282220), NME3 (106700544); adenylate/nucleoside-diphosphate kinase: AK9 (102275074), 102285509.
(3) New starting compound: GDP <=> dGDP. dGDP + Thioredoxin disulfide + H2O <=> GDP + Thioredoxin (R02019, EC 1.17.4.1). Catalysed by ribonucleoside-diphosphate reductase subunit M1: RRM1; ribonucleoside-diphosphate reductase subunit M2: RRM2B, RRM2.
(4) dGDP <=> dGTP. ATP + dGDP <=> ADP + dGTP (R01857, EC 2.7.4.6). Catalysed by nucleoside-diphosphate kinase: NME6, NME7, NME2, NME1, NME4, NME3; adenylate/nucleoside-diphosphate kinase: AK9, 102285509.
(5) New starting compound: CDP <=> dCDP. dCDP + Thioredoxin disulfide + H2O <=> Thioredoxin + CDP (R02024, EC 1.17.4.1). Catalysed by ribonucleoside-diphosphate reductase subunit M1: RRM1; ribonucleoside-diphosphate reductase subunit M2: RRM2B, RRM2.
(6) dCDP <=> dCTP. ATP + dCDP <=> ADP + dCTP (R02326, EC 2.7.4.6). Catalysed by nucleoside-diphosphate kinase: NME6, NME7, NME2, NME1, NME4, NME3; adenylate/nucleoside-diphosphate kinase: AK9, 102285509.
(7) New starting compound: UDP <=> dUDP. dUDP + Thioredoxin disulfide + H2O <=> Thioredoxin + UDP (R02018, EC 1.17.4.1). Catalysed by ribonucleoside-diphosphate reductase subunit M1: RRM1; ribonucleoside-diphosphate reductase subunit M2: RRM2B, RRM2.
(8) dUDP <=> dUTP. ATP + dUDP <=> ADP + dUTP (R02331, EC 2.7.4.6). Catalysed by nucleoside-diphosphate kinase: NME6, NME7, NME2, NME1, NME4, NME3; adenylate/nucleoside-diphosphate kinase: AK9, 102285509.

Heparan sulfate degradation (module M00078, complete in this genome):
(1) Heparan sulfate <=> (GlcA)2 (GlcN)1 (GlcNAc)1 (LIdoA)1 (S)4. Heparan sulfate + H2O <=> Heparan sulfate + G13034 (R07811, EC 3.2.1.166, 3.2.1.-). Catalysed by heparanase: HPSE (102265641); heparanase 2: HPSE2 (102270609).
(2) (GlcA)2 (GlcN)1 (GlcNAc)1 (LIdoA)1 (S)4 <=> (GlcA)2 (GlcN)1 (GlcNAc)1 (LIdoA)1 (S)3. G13034 + H2O <=> G13035 + Sulfate (R07812, EC 3.1.6.13). Catalysed by iduronate 2-sulfatase: IDS (102286693).
(3) (GlcA)2 (GlcN)1 (GlcNAc)1 (LIdoA)1 (S)3 <=> (GlcA)2 (GlcN)1 (GlcNAc)1 (S)3. G13035 + H2O <=> G13036 + L-Iduronic acid (R07813, EC 3.2.1.76). Catalysed by L-iduronidase: IDUA (106700563).
(4) (GlcA)2 (GlcN)1 (GlcNAc)1 (S)3 <=> (GlcA)2 (GlcN)1 (GlcNAc)1 (S)2. G13036 + H2O <=> G13037 + Sulfate (R07814, EC 3.10.1.1). Catalysed by N-sulfoglucosamine sulfohydrolase: SGSH (102274142).
(5) (GlcA)2 (GlcN)1 (GlcNAc)1 (S)2 <=> (GlcA)2 (GlcNAc)2 (S)2. Acetyl-CoA + G13037 <=> CoA + G13038 (R07815, EC 2.3.1.78). Catalysed by heparan-alpha-glucosaminide N-acetyltransferase: HGSNAT (102272015).
(6) (GlcA)2 (GlcNAc)2 (S)2 <=> (GlcA)2 (GlcNAc)1 (S)2. G13038 + H2O <=> G13039 + N-Acetyl-D-glucosamine (R07816, EC 3.2.1.50). Catalysed by alpha-N-acetylglucosaminidase: NAGLU (102266288).
(7) (GlcA)2 (GlcNAc)1 (S)2 <=> (GlcA)2 (GlcNAc)1 (S)1. Reaction R07817. No gene is listed for this step.
(8) (GlcA)2 (GlcNAc)1 (S)1 <=> (GlcA)1 (GlcNAc)1 (S)1. G13040 + H2O <=> G09660 + D-Glucuronate (R07818, EC 3.2.1.31). Catalysed by beta-glucuronidase: 102275834, GUSB (102278582).
(9) (GlcA)1 (GlcNAc)1 (S)1 <=> (GlcA)1 (GlcNAc)1. G09660 + H2O <=> G02632 + Sulfate (R07819, EC 3.1.6.14). Catalysed by N-acetylglucosamine-6-sulfatase: GNS (102278733).

beta-Oxidation, peroxisome, VLCFA (module M00861, complete in this genome):
(1) (6Z,9Z,12Z,15Z,18Z,21Z)-Tetracosahexaenoyl-CoA => (2E,6Z,9Z,12Z,15Z,18Z,21Z)-Tetracosaheptaenoyl-CoA. (6Z,9Z,12Z,15Z,18Z,21Z)-Tetracosahexaenoyl-CoA + Oxygen <=> (2E,6Z,9Z,12Z,15Z,18Z,21Z)-Tetracosaheptaenoyl-CoA + Hydrogen peroxide (R07934, EC 1.3.3.6). Catalysed by acyl-CoA oxidase: ACOX1, ACOX3.
(2) (2E,6Z,9Z,12Z,15Z,18Z,21Z)-Tetracosaheptaenoyl-CoA => (3R,6Z,9Z,12Z,15Z,18Z,21Z)-3-Hydroxytetracosahexaenoyl-CoA. (3R,6Z,9Z,12Z,15Z,18Z,21Z)-3-Hydroxytetracosahexaenoyl-CoA <=> (2E,6Z,9Z,12Z,15Z,18Z,21Z)-Tetracosaheptaenoyl-CoA + H2O (R07935, EC 4.2.1.119). Catalysed by (3R)-3-hydroxyacyl-CoA dehydrogenase / 3a,7a,12a-trihydroxy-5b-cholest-24-enoyl-CoA hydratase / enoyl-CoA hydratase 2: HSD17B4 (102268517).
(3) (3R,6Z,9Z,12Z,15Z,18Z,21Z)-3-Hydroxytetracosahexaenoyl-CoA => (6Z,9Z,12Z,15Z,18Z,21Z)-3-Oxotetracosahexaenoyl-CoA. (3R,6Z,9Z,12Z,15Z,18Z,21Z)-3-Hydroxytetracosahexaenoyl-CoA + NAD+ <=> (6Z,9Z,12Z,15Z,18Z,21Z)-3-Oxotetracosahexaenoyl-CoA + NADH + H+ (R07936, EC 1.1.1.-). Catalysed by (3R)-3-hydroxyacyl-CoA dehydrogenase / 3a,7a,12a-trihydroxy-5b-cholest-24-enoyl-CoA hydratase / enoyl-CoA hydratase 2: HSD17B4.
(4) (6Z,9Z,12Z,15Z,18Z,21Z)-3-Oxotetracosahexaenoyl-CoA => (4Z,7Z,10Z,13Z,16Z,19Z)-Docosahexaenoyl-CoA. (4Z,7Z,10Z,13Z,16Z,19Z)-Docosahexaenoyl-CoA + Acetyl-CoA <=> CoA + (6Z,9Z,12Z,15Z,18Z,21Z)-3-Oxotetracosahexaenoyl-CoA (R07937, EC 2.3.1.16, 2.3.1.176). Catalysed by acetyl-CoA acyltransferase 1: ACAA1; sterol carrier protein 2: SCP2 (102281973).
(5) New starting compound: (6Z,9Z,12Z,15Z,18Z)-Tetracosapentaenoyl-CoA => (2E,6Z,9Z,12Z,15Z,18Z)-Tetracosahexaenoyl-CoA. (6Z,9Z,12Z,15Z,18Z)-Tetracosapentaenoyl-CoA + Oxygen <=> (2E,6Z,9Z,12Z,15Z,18Z)-Tetracosahexaenoyl-CoA + Hydrogen peroxide (R07950, EC 1.3.3.6). Catalysed by acyl-CoA oxidase: ACOX1, ACOX3.
(6) (2E,6Z,9Z,12Z,15Z,18Z)-Tetracosahexaenoyl-CoA => (3R,6Z,9Z,12Z,15Z,18Z)-3-Hydroxytetracosapentaenoyl-CoA. (3R,6Z,9Z,12Z,15Z,18Z)-3-Hydroxytetracosapentaenoyl-CoA <=> (2E,6Z,9Z,12Z,15Z,18Z)-Tetracosahexaenoyl-CoA + H2O (R07951, EC 4.2.1.119). Catalysed by (3R)-3-hydroxyacyl-CoA dehydrogenase / 3a,7a,12a-trihydroxy-5b-cholest-24-enoyl-CoA hydratase / enoyl-CoA hydratase 2: HSD17B4.
(7) (3R,6Z,9Z,12Z,15Z,18Z)-3-Hydroxytetracosapentaenoyl-CoA => (6Z,9Z,12Z,15Z,18Z)-3-Oxotetracosapentaenoyl-CoA. (3R,6Z,9Z,12Z,15Z,18Z)-3-Hydroxytetracosapentaenoyl-CoA + NAD+ <=> (6Z,9Z,12Z,15Z,18Z)-3-Oxotetracosapentaenoyl-CoA + NADH + H+ (R07952, EC 1.1.1.-). Catalysed by (3R)-3-hydroxyacyl-CoA dehydrogenase / 3a,7a,12a-trihydroxy-5b-cholest-24-enoyl-CoA hydratase / enoyl-CoA hydratase 2: HSD17B4.
(8) (6Z,9Z,12Z,15Z,18Z)-3-Oxotetracosapentaenoyl-CoA => (4Z,7Z,10Z,13Z,16Z)-Docosapentaenoyl-CoA. (4Z,7Z,10Z,13Z,16Z)-Docosapentaenoyl-CoA + Acetyl-CoA <=> CoA + (6Z,9Z,12Z,15Z,18Z)-3-Oxotetracosapentaenoyl-CoA (R07953, EC 2.3.1.16, 2.3.1.176). Catalysed by acetyl-CoA acyltransferase 1: ACAA1; sterol carrier protein 2: SCP2.

Heme biosynthesis, animals and fungi, glycine => heme (module M00868, complete in this genome):
(1) Glycine <=> 5-Aminolevulinate. Succinyl-CoA + Glycine <=> 5-Aminolevulinate + CoA + CO2 (R00830, EC 2.3.1.37). Catalysed by 5-aminolevulinate synthase: ALAS2 (102265037), ALAS1 (102273625).
(2) 5-Aminolevulinate <=> Porphobilinogen. 2 5-Aminolevulinate <=> Porphobilinogen + 2 H2O (R00036, EC 4.2.1.24). Catalysed by porphobilinogen synthase: ALAD (102278349).
(3) Porphobilinogen <=> Hydroxymethylbilane. 4 Porphobilinogen + H2O <=> Hydroxymethylbilane + 4 Ammonia (R00084, EC 2.5.1.61). Catalysed by hydroxymethylbilane synthase: HMBS (102265426).
(4) Hydroxymethylbilane <=> Uroporphyrinogen III. Hydroxymethylbilane <=> Uroporphyrinogen III + H2O (R03165, EC 4.2.1.75). Catalysed by uroporphyrinogen-III synthase: UROS (102269386).
(5) Uroporphyrinogen III <=> Coproporphyrinogen III. Uroporphyrinogen III <=> Coproporphyrinogen III + 4 CO2 (R03197, EC 4.1.1.37). Catalysed by uroporphyrinogen decarboxylase: UROD (102274850).
(6) Coproporphyrinogen III <=> Protoporphyrinogen IX. Coproporphyrinogen III + Oxygen <=> Protoporphyrinogen IX + 2 CO2 + 2 H2O (R03220, EC 1.3.3.3). Catalysed by coproporphyrinogen III oxidase: CPOX (102265707).
(7) Protoporphyrinogen IX <=> Protoporphyrin. Protoporphyrinogen IX + 3 Oxygen <=> Protoporphyrin + 3 Hydrogen peroxide (R03222, EC 1.3.3.4). Catalysed by protoporphyrinogen/coproporphyrinogen III oxidase: PPOX (102273285).
(8) Protoporphyrin <=> Heme. Protoporphyrin + Fe2+ <=> Heme + 2 H+ (R00310, EC 4.98.1.1). Catalysed by protoporphyrin/coproporphyrin ferrochelatase: FECH (102283958).

beta-Oxidation, peroxisome, tri/dihydroxycholestanoyl-CoA => choloyl/chenodeoxycholoyl-CoA (module M00862, complete in this genome):
(1) (25S)-3alpha,7alpha,12alpha-Trihydroxy-5beta-cholestan-26-oyl-CoA <=> (24E)-3alpha,7alpha,12alpha-Trihydroxy-5beta-cholest-24-enoyl-CoA. (25S)-3alpha,7alpha,12alpha-Trihydroxy-5beta-cholestan-26-oyl-CoA + Acceptor <=> (24E)-3alpha,7alpha,12alpha-Trihydroxy-5beta-cholest-24-enoyl-CoA + Reduced acceptor (R08735, EC 1.17.99.3). Catalysed by 3alpha,7alpha,12alpha-trihydroxy-5beta-cholestanoyl-CoA 24-hydroxylase: ACOX2 (102287053).
(2) (24E)-3alpha,7alpha,12alpha-Trihydroxy-5beta-cholest-24-enoyl-CoA <=> (24R,25R)-3alpha,7alpha,12alpha,24-Tetrahydroxy-5beta-cholestanoyl-CoA. (24R,25R)-3alpha,7alpha,12alpha,24-Tetrahydroxy-5beta-cholestanoyl-CoA <=> (24E)-3alpha,7alpha,12alpha-Trihydroxy-5beta-cholest-24-enoyl-CoA + H2O (R04813, EC 4.2.1.107). Catalysed by (3R)-3-hydroxyacyl-CoA dehydrogenase / 3a,7a,12a-trihydroxy-5b-cholest-24-enoyl-CoA hydratase / enoyl-CoA hydratase 2: HSD17B4.
(3) (24R,25R)-3alpha,7alpha,12alpha,24-Tetrahydroxy-5beta-cholestanoyl-CoA <=> 3alpha,7alpha,12alpha-Trihydroxy-5beta-24-oxocholestanoyl-CoA. (24R,25R)-3alpha,7alpha,12alpha,24-Tetrahydroxy-5beta-cholestanoyl-CoA + NAD+ <=> 3alpha,7alpha,12alpha-Trihydroxy-5beta-24-oxocholestanoyl-CoA + NADH + H+ (R04812, EC 1.1.1.-). Catalysed by (3R)-3-hydroxyacyl-CoA dehydrogenase / 3a,7a,12a-trihydroxy-5b-cholest-24-enoyl-CoA hydratase / enoyl-CoA hydratase 2: HSD17B4.
(4) 3alpha,7alpha,12alpha-Trihydroxy-5beta-24-oxocholestanoyl-CoA <=> Choloyl-CoA. Propanoyl-CoA + Choloyl-CoA <=> CoA + 3alpha,7alpha,12alpha-Trihydroxy-5beta-24-oxocholestanoyl-CoA (R03719, EC 2.3.1.176). Catalysed by sterol carrier protein 2: SCP2.
(5) New starting compound: (25S)-3alpha,7alpha-Dihydroxy-5beta-cholestanoyl-CoA <=> (24E)-3alpha,7alpha-Dihydroxy-5beta-cholest-24-enoyl-CoA. (25S)-3alpha,7alpha-Dihydroxy-5beta-cholestanoyl-CoA + Acceptor <=> (24E)-3alpha,7alpha-Dihydroxy-5beta-cholest-24-enoyl-CoA + Reduced acceptor (R08740, EC 1.17.99.3). Catalysed by 3alpha,7alpha,12alpha-trihydroxy-5beta-cholestanoyl-CoA 24-hydroxylase: ACOX2.
(6) (24E)-3alpha,7alpha-Dihydroxy-5beta-cholest-24-enoyl-CoA <=> (24R,25R)-3alpha,7alpha,24-Trihydroxy-5beta-cholestanoyl-CoA. (24E)-3alpha,7alpha-Dihydroxy-5beta-cholest-24-enoyl-CoA + H2O <=> (24R,25R)-3alpha,7alpha,24-Trihydroxy-5beta-cholestanoyl-CoA (R04809, EC 4.2.1.107). Catalysed by (3R)-3-hydroxyacyl-CoA dehydrogenase / 3a,7a,12a-trihydroxy-5b-cholest-24-enoyl-CoA hydratase / enoyl-CoA hydratase 2: HSD17B4.
(7) (24R,25R)-3alpha,7alpha,24-Trihydroxy-5beta-cholestanoyl-CoA <=> 3alpha,7alpha-Dihydroxy-5beta-24-oxocholestanoyl-CoA. (24R,25R)-3alpha,7alpha,24-Trihydroxy-5beta-cholestanoyl-CoA + NAD+ <=> 3alpha,7alpha-Dihydroxy-5beta-24-oxocholestanoyl-CoA + NADH + H+ (R04810, EC 1.1.1.-). Catalysed by (3R)-3-hydroxyacyl-CoA dehydrogenase / 3a,7a,12a-trihydroxy-5b-cholest-24-enoyl-CoA hydratase / enoyl-CoA hydratase 2: HSD17B4.
(8) 3alpha,7alpha-Dihydroxy-5beta-24-oxocholestanoyl-CoA <=> Chenodeoxycholoyl-CoA. Propanoyl-CoA + Chenodeoxycholoyl-CoA <=> CoA + 3alpha,7alpha-Dihydroxy-5beta-24-oxocholestanoyl-CoA (R04811, EC 2.3.1.176). Catalysed by sterol carrier protein 2: SCP2.

NAD biosynthesis, tryptophan => quinolinate => NAD (module M00912, complete in this genome):
(1) L-Tryptophan <=> L-Formylkynurenine. L-Tryptophan + Oxygen <=> L-Formylkynurenine (R00678, EC 1.13.11.11, 1.13.11.52). Catalysed by tryptophan 2,3-dioxygenase: TDO2 (102281861); indoleamine 2,3-dioxygenase: IDO1 (102264395), IDO2 (102267516).
(2) L-Formylkynurenine <=> L-Kynurenine. L-Formylkynurenine + H2O <=> Formate + L-Kynurenine (R01959, EC 3.5.1.9). Catalysed by arylformamidase: AFMID (102275298).
(3) L-Kynurenine <=> 3-Hydroxy-L-kynurenine. L-Kynurenine + Oxygen + NADPH + H+ <=> 3-Hydroxy-L-kynurenine + NADP+ + H2O (R01960, EC 1.14.13.9). Catalysed by kynurenine 3-monooxygenase: KMO (102287245).
(4) 3-Hydroxy-L-kynurenine <=> 3-Hydroxyanthranilate. 3-Hydroxy-L-kynurenine + H2O <=> 3-Hydroxyanthranilate + L-Alanine (R02668, EC 3.7.1.3). Catalysed by kynureninase: KYNU (102266174).
(5) 3-Hydroxyanthranilate <=> 2-Amino-3-carboxymuconate semialdehyde. 3-Hydroxyanthranilate + Oxygen <=> 2-Amino-3-carboxymuconate semialdehyde (R02665, EC 1.13.11.6). Catalysed by 3-hydroxyanthranilate 3,4-dioxygenase: HAAO (102286028).
(6) 2-Amino-3-carboxymuconate semialdehyde <=> Quinolinate. Quinolinate + H2O <=> 2-Amino-3-carboxymuconate semialdehyde (R04293). Non-enzymatic.
(7) Quinolinate <=> Nicotinate D-ribonucleotide. Nicotinate D-ribonucleotide + Diphosphate + CO2 <=> Quinolinate + 5-Phospho-alpha-D-ribose 1-diphosphate (R03348, EC 2.4.2.19). Catalysed by nicotinate-nucleotide pyrophosphorylase (carboxylating): QPRT (102265561).
(8) Nicotinate D-ribonucleotide <=> Deamino-NAD+. ATP + Nicotinate D-ribonucleotide <=> Diphosphate + Deamino-NAD+ (R03005, EC 2.7.7.1, 2.7.7.18). Catalysed by nicotinamide mononucleotide adenylyltransferase: NMNAT1 (102268529), NMNAT2 (102268605), NMNAT3 (102284260).
(9) Deamino-NAD+ <=> NAD+. ATP + Deamino-NAD+ + L-Glutamine + H2O <=> AMP + Diphosphate + NAD+ + L-Glutamate (R00257, EC 6.3.5.1). Catalysed by NAD+ synthase (glutamine-hydrolysing): NADSYN1 (102276018).

C19-Steroid hormone biosynthesis (androgen backdoor pathway), pregnenolone => androsterone => dihydrotestosterone (module M00977, complete in this genome):
(1) Pregnenolone <=> 17alpha-Hydroxypregnenolone. Pregnenolone + [Reduced NADPH---hemoprotein reductase] + Oxygen <=> 17alpha-Hydroxypregnenolone + [Oxidized NADPH---hemoprotein reductase] + H2O (R03783, EC 1.14.14.19). Catalysed by steroid 17alpha-monooxygenase / 17alpha-hydroxyprogesterone deacetylase: CYP17A1 (102270241), 102270532.
(2) 17alpha-Hydroxypregnenolone <=> 17alpha-Hydroxyprogesterone. 17alpha-Hydroxypregnenolone + NAD+ <=> 17alpha-Hydroxyprogesterone + NADH + H+ (R03327, EC 1.1.1.145, 5.3.3.1). Catalysed by 3beta-hydroxy-Delta5-steroid dehydrogenase / steroid Delta-isomerase: 102274088.
(3) 17alpha-Hydroxyprogesterone <=> 5alpha-Pregnan-17alpha-ol-3,20-dione. 5alpha-Pregnan-17alpha-ol-3,20-dione + NADP+ <=> 17alpha-Hydroxyprogesterone + NADPH + H+ (R13215, EC 1.3.1.22). Catalysed by 3-oxo-5-alpha-steroid 4-dehydrogenase 1: SRD5A1 (102273138).
(4) 5alpha-Pregnan-17alpha-ol-3,20-dione <=> 5alpha-Pregnane-3alpha,17alpha-diol-20-one. 5alpha-Pregnan-17alpha-ol-3,20-dione + NADH + H+ <=> 5alpha-Pregnane-3alpha,17alpha-diol-20-one + NAD+ (R13216, EC 1.1.1.239). Catalysed by 17beta-estradiol 17-dehydrogenase / all-trans-retinol dehydrogenase (NAD+) / 3alpha(17beta)-hydroxysteroid dehydrogenase (NAD+): HSD17B6 (102283510).
(5) 5alpha-Pregnane-3alpha,17alpha-diol-20-one <=> Androsterone. 5alpha-Pregnane-3alpha,17alpha-diol-20-one + [Reduced NADPH---hemoprotein reductase] + Oxygen <=> Androsterone + Acetate + [Oxidized NADPH---hemoprotein reductase] + H2O (R13218, EC 1.14.14.32). Catalysed by steroid 17alpha-monooxygenase / 17alpha-hydroxyprogesterone deacetylase: CYP17A1, 102270532.
(6) Androsterone <=> Androstan-3alpha,17beta-diol. Androstan-3alpha,17beta-diol + NAD+ <=> Androsterone + NADH + H+ (R13039, EC 1.1.1.51, 1.1.1.-). Catalysed by aldo-keto reductase family 1 member C3: 102267155, 102269337, 102271453, 102271733, 102272308, 102272594, 102272882, 102273443, 102283454, 102284205; hydroxysteroid 17beta dehydrogenase 11: HSD17B11 (102275067). Alternatively: Androsterone + NADPH + H+ <=> Androstan-3alpha,17beta-diol + NADP+ (R13219, EC 1.1.1.51, 1.1.1.64). Catalysed by aldo-keto reductase family 1 member C3: 102267155, 102269337, 102271453, 102271733, 102272308, 102272594, 102272882, 102273443, 102283454, 102284205; testosterone 17beta-dehydrogenase (NADP+): HSD17B3 (102284785).
(7) Androstan-3alpha,17beta-diol <=> Dihydrotestosterone. Androstan-3alpha,17beta-diol + NAD+ <=> Dihydrotestosterone + NADH + H+ (R04330, EC 1.1.1.239, 1.1.1.-). Catalysed by 17beta-estradiol 17-dehydrogenase / all-trans-retinol dehydrogenase (NAD+) / 3alpha(17beta)-hydroxysteroid dehydrogenase (NAD+): HSD17B6; 11-cis-retinol dehydrogenase / 3alpha-hydroxysteroid dehydrogenase: RDH5 (102281461); retinol dehydrogenase / 3alpha-hydroxysteroid dehydrogenase: DHRS9 (102274417).

Ubiquinone biosynthesis, eukaryotes, 4-hydroxybenzoate + polyprenyl-PP => ubiquinone (module M00128, complete in this genome):
(1) 4-Hydroxybenzoate + all-trans-Polyprenyl diphosphate <=> 4-Hydroxy-3-polyprenylbenzoate. all-trans-Polyprenyl diphosphate + 4-Hydroxybenzoate <=> 4-Hydroxy-3-polyprenylbenzoate + Diphosphate (R05000, EC 2.5.1.39). Catalysed by 4-hydroxybenzoate polyprenyltransferase: COQ2 (102266221).
(2) 4-Hydroxy-3-polyprenylbenzoate <=> 3,4-Dihydroxy-5-polyprenylbenzoate. 4-Hydroxy-3-polyprenylbenzoate + 2 Reduced [2Fe-2S] ferredoxin + Oxygen + 2 H+ <=> 3,4-Dihydroxy-5-polyprenylbenzoate + 2 Oxidized [2Fe-2S] ferredoxin + H2O (R08770, EC 1.14.15.45). Catalysed by 4-hydroxy-3-polyprenylbenzoate 5-hydroxylase / 2-methoxy-6-polyprenylphenol 4-hydroxylase: COQ6 (102278708).
(3) 3,4-Dihydroxy-5-polyprenylbenzoate <=> 3-Methoxy-4-hydroxy-5-polyprenylbenzoate. 3,4-Dihydroxy-5-polyprenylbenzoate + S-Adenosyl-L-methionine <=> 3-Methoxy-4-hydroxy-5-polyprenylbenzoate + S-Adenosyl-L-homocysteine (R08771, EC 2.1.1.114). Catalysed by polyprenyldihydroxybenzoate methyltransferase / 3-demethylubiquinol 3-O-methyltransferase: COQ3 (102280603).
(4) 3-Methoxy-4-hydroxy-5-polyprenylbenzoate <=> 2-Polyprenyl-6-methoxyphenol. 3-Methoxy-4-hydroxy-5-polyprenylbenzoate <=> 2-Polyprenyl-6-methoxyphenol + CO2 (R08772, EC 4.1.1.130). Catalysed by 4-hydroxy-3-methoxy-5-polyprenylbenzoate decarboxylase: COQ4 (102274995).
(5) 2-Polyprenyl-6-methoxyphenol <=> 2-Methoxy-6-all-trans-polyprenyl-1,4-benzoquinol. 2-Polyprenyl-6-methoxyphenol + 2 Reduced [2Fe-2S] ferredoxin + Oxygen + 2 H+ <=> 2-Methoxy-6-all-trans-polyprenyl-1,4-benzoquinol + 2 Oxidized [2Fe-2S] ferredoxin + H2O (R13426, EC 1.14.15.46). Catalysed by 4-hydroxy-3-polyprenylbenzoate 5-hydroxylase / 2-methoxy-6-polyprenylphenol 4-hydroxylase: COQ6.
(6) 2-Methoxy-6-all-trans-polyprenyl-1,4-benzoquinol <=> 5-Methoxy-2-methyl-3-(all-trans-polyprenyl)benzene-1,4-diol. S-Adenosyl-L-methionine + 2-Methoxy-6-all-trans-polyprenyl-1,4-benzoquinol <=> S-Adenosyl-L-homocysteine + 5-Methoxy-2-methyl-3-(all-trans-polyprenyl)benzene-1,4-diol (R09737, EC 2.1.1.201). Catalysed by 2-methoxy-6-polyprenyl-1,4-benzoquinol methylase: COQ5 (102268040).
(7) 5-Methoxy-2-methyl-3-(all-trans-polyprenyl)benzene-1,4-diol => 2-Polyprenyl-3-methyl-6-methoxy-1,4-benzoquinone. Reaction R13456. No gene is listed for this step.
(8) 2-Polyprenyl-3-methyl-6-methoxy-1,4-benzoquinone <=> 2-Polyprenyl-3-methyl-5-hydroxy-6-methoxy-1,4-benzoquinone. 2-Polyprenyl-3-methyl-6-methoxy-1,4-benzoquinone + NADH + Oxygen <=> 2-Polyprenyl-3-methyl-5-hydroxy-6-methoxy-1,4-benzoquinone + NAD+ + H2O (R13408, EC 1.14.13.253). Catalysed by 3-demethoxyubiquinone 3-hydroxylase (NADH): COQ7 (102287123).
(9) 2-Polyprenyl-3-methyl-5-hydroxy-6-methoxy-1,4-benzoquinone <=> Ubiquinone. 2-Polyprenyl-3-methyl-5-hydroxy-6-methoxy-1,4-benzoquinone + S-Adenosyl-L-methionine <=> Ubiquinone + S-Adenosyl-L-homocysteine (R08781, EC 2.1.1.64). Catalysed by polyprenyldihydroxybenzoate methyltransferase / 3-demethylubiquinol 3-O-methyltransferase: COQ3.
